Lactobacillus ruminis ATCC 25644 (Tjmoutinho/Lactobacillus), a genome-scale metabolic model of Ligilactobacillus ruminis ATCC 25644: subsystems with one or two reactions
The model file names no subsystems; reactions are grouped by the subsystem or pathway that their identifiers have in BiGG, VMH, KEGG or MetaCyc, so a group may be only a fragment of its pathway.

Biosynthesis of siderophore group nonribosomal peptides
- H2O + Isochorismate => Pyruvate + 2,3-Dihydroxy-2,3-dihydrobenzoate in the cytosol. Isochorismate pyruvate-hydrolase (EC 3.3.2.1), encoded by 525362_._3_._peg_._286.

Limonene and pinene degradation
- H2O + NAD + trans-2-Methyl-5-isopropylhexa-2,5-dienal <=> NADH + 2 H+ + trans-2-Methyl-5-isopropylhexa-2,5-dienoic acid in the cytosol. trans-2-Methyl-5-isopropylhexa-2,5-dienal dehydrogenase (EC 1.2.1.-), encoded by 525362_._3_._peg_._1189.
- H2O + NAD + cis-2-Methyl-5-isopropylhexa-2,5-dienal <=> NADH + 2 H+ + cis-2-Methyl-5-isopropylhexa-2,5-dienoic acid in the cytosol. cis-2-Methyl-5-isopropylhexa-2,5-dienal dehydrogenase (EC 1.2.1.-), encoded by 525362_._3_._peg_._1189.

S-adenosyl-L-methionine cycle I
- S-Ribosylhomocysteine => Homocysteine + 4-5-dihydroxy-2-3-pentanedione in the cytosol. S-ribosylhomocysteine lyase (EC 4.4.1.21), encoded by 525362_._3_._peg_._1724.

superpathway of purines degradation in plants
- H2O + H+ + Guanosine <=> NH3 + Xanthosine in the cytosol. Guanosine aminohydrolase (EC 3.5.4.15), encoded by 525362_._3_._peg_._1759.

(aminomethyl)phosphonate degradation
- H2O + PPi => 2 Phosphate + H+ in the cytosol. diphosphate phosphohydrolase (EC 3.6.1.1), encoded by 525362_._3_._peg_._952.

beta-Alanine metabolism
- H2O + N-Acetyl-beta-alanine <=> Acetate + beta-Alanine in the cytosol. N-Acetyl-beta-alanine amidohydrolase (EC 3.5.1.21), encoded by 525362_._3_._peg_._2024.
- beta-Alanyl-CoA <=> NH3 + Acrylyl-CoA in the cytosol. beta-alanyl-CoA ammonia-lyase (acryloyl-CoA-forming) (EC 4.3.1.6), encoded by 525362_._3_._peg_._1863.

Phosphonate and phosphinate metabolism
- CTP + Ciliatine <=> PPi + H+ + CMPciliatine in the cytosol. CTP:ethanolamine-phosphate cytidylyltransferase (EC 2.7.7.14), encoded by 525362_._3_._peg_._1151.

Taurine and hypotaurine metabolism
- ATP + Acetate <=> ADP + Acetylphosphate in the cytosol. ATP:acetate phosphotransferase (EC 2.7.2.1, 2.7.2.15), encoded by 525362_._3_._peg_._1113 or 525362_._3_._peg_._2060.
- Phosphate + Acetyl-CoA <=> CoA + Acetylphosphate in the cytosol. acetyl-CoA:phosphate acetyltransferase (EC 2.3.1.8), encoded by 525362_._3_._peg_._1747.

Inositol phosphate metabolism
- H2O + Inositol 1-phosphate => Phosphate + L-Inositol in the cytosol. 1D-myo-Inositol 1-phosphate phosphohydrolase (EC 3.1.3.25), encoded by 525362_._3_._peg_._1449.
- H2O + Inositol 4-phosphate => Phosphate + L-Inositol in the cytosol. 1D-myo-Inositol 4-phosphate phosphohydrolase (EC 3.1.3.25), encoded by 525362_._3_._peg_._1449.

pyruvate fermentation to opines
- H2O + NAD + beta-Alanopine <=> NADH + Pyruvate + H+ + beta-Alanine in the cytosol. N-(D-1-carboxyethyl)-beta-alanine:NAD+ oxidoreductase (beta-alanine-forming) (EC 1.5.1.26), encoded by 525362_._3_._peg_._997.

L-proline biosynthesis II (from arginine)
- H2O + 2 H+ + Citrulline <=> CO2 + NH3 + Ornithine in the cytosol. L-Citrulline N5-carbamoyldihydrolase (EC 3.5.1.20), encoded by 525362_._3_._peg_._625.

poly(ribitol phosphate) wall teichoic acid biosynthesis I (B. subtilis)
- UDP-N-acetyl-D-mannosamine + Undecaprenyl diphospho N-acetyl-glucosamine <=> UDP + N-Acetyl-beta-D-mannosaminyl-1,4-N-acetyl-D- glucosaminyldiphosphoundecaprenol in the cytosol. UDP-N-acetyl-D-mannosamine:N-acetyl-beta-D-glucosaminyldiphosphoundecaprenol beta-1,4-N-acetylmannosaminyltransferase (EC 2.4.1.187), encoded by 525362_._3_._peg_._2027.

fructan biosynthesis
- 2 Sucrose <=> D-Glucose + 1F-beta-D-Fructosylsucrose in the cytosol. sucrose:sucrose 1'-beta-D-fructosyltransferase (EC 2.4.1.99), encoded by 525362_._3_._peg_._508.

glycerol degradation I
- Glycerol [cytosol] <=> Glycerol [extracellular]. glycerol transport in/out via diffusion reversible, encoded by 525362_._3_._peg_._374.

citrate lyase activation
- ATP + Dephospho-CoA <=> Adenine + 2'-(5''-triphosphoribosyl)-3'-dephospho-CoA in the cytosol. ATP:3'-dephospho-CoA 5-triphosphoribosyltransferase (EC 2.4.2.52, 2.7.8.25), encoded by 525362_._3_._peg_._1359.

Clavulanic acid biosynthesis
- L-Arginine + Glyceraldehyde3-phosphate <=> Phosphate + H+ + L-N2-(2-Carboxyethyl)arginine in the cytosol. rxn03762 (EC 2.5.1.66), encoded by 525362_._3_._peg_._1368 or 525362_._3_._peg_._1892.

Riboflavin metabolism
- ATP + Riboflavin <=> ADP + FMN + H+ in the cytosol. ATP:riboflavin 5'-phosphotransferase (EC 2.7.1.26), encoded by 525362_._3_._peg_._1024 and 525362_._3_._peg_._1024.
- ATP + FMN => PPi + FAD in the cytosol. ATP:FMN adenylyltransferase (EC 2.7.7.2), encoded by 525362_._3_._peg_._1024 and 525362_._3_._peg_._1024.

Aminobenzoate degradation
- H2O + Benzamide => NH3 + Benzoate in the cytosol. Acylamide aminohydrolase (EC 3.5.1.4), encoded by 525362_._3_._peg_._162.
- H+ + 4-Hydroxybenzoate <=> CO2 + Phenol in the cytosol. 4-hydroxybenzoate carboxy-lyase (phenol-forming) (EC 4.1.1.61), encoded by 525362_._3_._peg_._1232.

Synthesis and degradation of ketone bodies
- H2O + Acetyl-CoA + Acetoacetyl-CoA => CoA + H+ + HMG-CoA in the cytosol. acetyl-CoA:acetoacetyl-CoA C-acetyltransferase (thioester-hydrolysing, carboxymethyl-forming) (EC 2.3.3.10, 4.1.3.5), encoded by 525362_._3_._peg_._1126.

Ether lipid metabolism
- CMP + 2 H+ + Plasmenylethanolamine <=> CDPethanolamine + 1-Alkenyl-2-acylglycerol in the cytosol. rxn07261 (EC 2.7.8.1), encoded by 525362_._3_._peg_._1421.
- CDPethanolamine + 1-Alkyl-2-acylglycerol <=> CMP + 2 H+ + 1-Alkyl-2-acylglycerophosphoethanolamine in the cytosol. CDPethanolamine:1-alkyl-2-acylglycerol ethanolaminephosphotransferase (EC 2.7.8.1), encoded by 525362_._3_._peg_._1421.

succinoglycan biosynthesis
- UDP-galactose + Undecaprenylphosphate <=> UMP + alpha-D-Galactosyl-diphosphoundecaprenol in the cytosol. UDP galactose:undecaprenyl-phosphate galactose phosphotransferase (EC 2.7.8.6), encoded by 525362_._3_._peg_._532 or 525362_._3_._peg_._578.

Polycyclic aromatic hydrocarbon degradation
- H2O + NAD + 1-Hydroxy-2-naphthaldehyde <=> NADH + 2 H+ + 1-Hydroxy-2-naphthoate in the cytosol. rxn03921 (EC 1.2.1.-), encoded by 525362_._3_._peg_._1189.
- H2O + NAD + o-Formylbenzoic acid <=> NADH + 2 H+ + Phthalate in the cytosol. 2-formylbenzoate:NAD+ oxidoreductase (EC 1.2.1.78), encoded by 525362_._3_._peg_._1189.

Lysine degradation
- 2-Oxo-6-aminocaproate => H2O + H+ + delta1-Piperideine-2-carboxylate in the cytosol. 6-Amino-2-oxohexanoate cyclation, no gene assigned.
- H2O + NADP + Lysopine <=> NADPH + Pyruvate + L-Lysine + H+ in the cytosol. N2-(D-1-carboxylethyl)-L-lysine:NADP+ oxidoreductase (L-lysine-forming) (EC 1.5.1.16), encoded by 525362_._3_._peg_._2023.

Chloroalkane and chloroalkene degradation
- NAD + trans-3-Chloro-2-propene-1-ol <=> NADH + H+ + 3-Chloroallyl aldehyde in the cytosol. trans-3-Chloro-2-propene-1-ol:NAD+ oxidoreductase (EC 1.1.1.1), encoded by 525362_._3_._peg_._149 or 525362_._3_._peg_._1639 or 525362_._3_._peg_._235 or 525362_._3_._peg_._743.
- NAD + cis-3-Chloro-2-propene-1-ol <=> NADH + H+ + cis-3-Chloroallyl aldehyde in the cytosol. cis-3-Chloro-2-propene-1-ol:NAD+ oxidoreductase (EC 1.1.1.1), encoded by 525362_._3_._peg_._149 or 525362_._3_._peg_._1639 or 525362_._3_._peg_._235 or 525362_._3_._peg_._743.

Butanoate metabolism
- ACTN <=> (S)-Acetoin in the cytosol. (R)-Acetoin racemase (EC 5.1.2.4), encoded by 525362_._3_._peg_._1510.

rubber biosynthesis
- Isopentenyldiphosphate + Farnesyldiphosphate => PPi + H+ + trans,trans,cis-Geranylgeranyl diphosphate in the cytosol. Farnesyl diphosphate:Isopentenyl diphosphate farnesyl cistransferase (EC 2.5.1.-), encoded by 525362_._3_._peg_._879.

Nitrogen metabolism
- H2O + NADP + Nitrite <=> NADPH + H+ + Nitrate in the cytosol. nitrite:NADP+ oxidoreductase (EC 1.7.1.2, 1.7.1.3), encoded by 525362_._3_._peg_._1256.

sophoraflavanone G biosynthesis
- DMAPP + Leachianone G <=> PPi + H+ + Sophoraflavanone G in the cytosol. dimethylallyl-diphosphate:leachianone-G 2''-dimethylallyltransferase (EC 2.5.1.71), encoded by 525362_._3_._peg_._1486.

Polyketide sugar unit biosynthesis
- dTDP-4-oxo-2,6-dideoxy-D-glucose <=> dTDP-4-oxo-2,6-dideoxy-L-mannose in the cytosol. dTDP-4-oxo-2,6-dideoxy-D-glucose 3,5-epimerase (EC 5.1.3.-), encoded by 525362_._3_._peg_._540.

Fatty Acid Degradation
- NAD + 1-Alcohol <=> NADH + H+ + RCHO in the cytosol. primary_alcohol:NAD+ oxidoreductase (EC 1.1.1.1, 1.1.1.71), encoded by 525362_._3_._peg_._149 or 525362_._3_._peg_._1639 or 525362_._3_._peg_._235 or 525362_._3_._peg_._743.
- 2 Acetyl-CoA => CoA + Acetoacetyl-CoA in the cytosol. Acetyl-CoA:acetyl-CoA C-acetyltransferase (EC 2.3.1.9), no gene assigned.

heterolactic fermentation
- NAD + 6-Phospho-D-gluconate <=> NADH + CO2 + D-Ribulose5-phosphate in the cytosol. rxn11040 (EC 1.1.1.343, 1.1.1.44), encoded by 525362_._3_._peg_._1472.

ATP biosynthesis
- ADP [cytosol] + Phosphate [cytosol] + 4 H+ [extracellular] <=> H2O [cytosol] + ATP [cytosol] + 3 H+ [cytosol]. F(1)-ATPase (EC 3.6.3.14, 7.1.2.2), encoded by 525362_._3_._peg_._1363 and 525362_._3_._peg_._1364 and 525362_._3_._peg_._1365 and 525362_._3_._peg_._1366 and 525362_._3_._peg_._1367.

D-Alanine metabolism
- L-Alanine <=> D-Alanine in the cytosol. alanine racemase (EC 5.1.1.1), encoded by 525362_._3_._peg_._1994.
- ATP + 2 D-Alanine => ADP + Phosphate + H+ + Ala-Ala in the cytosol. D-AlanineD-Alanine ligase (ADP-forming) (EC 6.3.2.4), no gene assigned.

Caprolactam degradation
- H2O + O2 + Cyclohexanamine <=> NH3 + H2O2 + Cyclohexanone in the cytosol. Cyclohexylamine:oxygen oxidoreductase (deaminating) (EC 1.4.3.12), encoded by 525362_._3_._peg_._1600.

Lipopolysaccharide biosynthesis
- CTP + KDO => PPi + H+ + CMP-KDO in the cytosol. CTP:3-deoxy-D-manno-octulosonate cytidylyltransferase (EC 2.7.7.38), encoded by 525362_._3_._peg_._880.

superpathway of methylglyoxal degradation
- D-Lactate + Ubiquinone-8 => Pyruvate + Ubiquinol-8 in the cytosol. D-lactate dehydrogenase (EC 1.1.-.-, 1.1.2.4, 1.1.5.-), encoded by 525362_._3_._peg_._838.

dibenzothiophene desulfurization
- H2O + 2'-Hydroxybiphenyl-2-sulfinate <=> Sulfite + 2-Biphenylol in the cytosol. 2'-hydroxybiphenyl-2-sulfinate sulfohydrolase (EC 3.13.1.3), encoded by 525362_._3_._peg_._1651 or 525362_._3_._peg_._356.

lactose degradation II
- H2O + 3-Ketolactose <=> beta-D-Glucose + 3-Keto-beta-D-galactose in the cytosol. 3-Ketolactose galactohydrolase (EC 3.2.1.23), encoded by 525362_._3_._peg_._259 or 525362_._3_._peg_._735.

Carotenoid biosynthesis
- Violaxanthin <=> Neoxanthin in the cytosol. violaxanthin-neoxanthin isomerase (epoxide-opening) (EC 5.3.99.9), encoded by 525362_._3_._peg_._1349 or 525362_._3_._peg_._2038 or 525362_._3_._peg_._210 or 525362_._3_._peg_._219 or 525362_._3_._peg_._305.
- 9'-cis-Neoxanthin <=> 9-cis-Violaxanthin in the cytosol. violaxanthin-neoxanthin isomerase (epoxide-opening) (EC 5.3.99.9), encoded by 525362_._3_._peg_._1349 or 525362_._3_._peg_._2038 or 525362_._3_._peg_._210 or 525362_._3_._peg_._219 or 525362_._3_._peg_._305.

Cyanoamino acid metabolism
- (Z)-Phenylacetaldehyde oxime <=> H2O + Benzyl cyanide in the cytosol. (Z)-phenylacetaldehyde-oxime hydro-lyase (EC 4.99.1.7), encoded by 525362_._3_._peg_._1994.

Metabolism of xenobiotics by cytochrome P450
- NADH + H+ + Chloral hydrate <=> H2O + NAD + Trichloroethanol in the cytosol. Trichloroethanol:NAD+ oxidoreductase (EC 1.1.1.1), encoded by 525362_._3_._peg_._149 or 525362_._3_._peg_._1639 or 525362_._3_._peg_._235 or 525362_._3_._peg_._743.

Glycosphingolipid biosynthesis - ganglio series
- CMP-N-acetylneuraminate + GM3 <=> CMP + H+ + GD3 in the cytosol. CMP-N-acetylneuraminate:alpha-N-acetylneuraminyl-2,3-beta-D-galactoside alpha-2,8-N-acetylneuraminyltransferase (EC 2.4.99.8), encoded by 525362_._3_._peg_._858.
- H2O + GM1 <=> Galactose + GM2 in the cytosol. D-Galactosyl-N-acetyl-D-galactosaminyl-(N-acetylneuraminyl)-D- galactosyl-D-glucosylceramide galactohydrolase (EC 3.2.1.23), encoded by 525362_._3_._peg_._259 or 525362_._3_._peg_._735.

Benzoate degradation
- H+ + 4-Carboxymuconolactone => CO2 + 3-oxoadipate-enol-lactone in the cytosol. 4-Carboxymuconolactone carboxy-lyase (EC 4.1.1.44), encoded by 525362_._3_._peg_._102.

L-lysine biosynthesis V
- NADPH + H+ + N2-Acetyl-L-aminoadipyl-delta-phosphate => NADP + Phosphate + N2-Acetyl-L-aminoadipate semialdehyde in the cytosol. rxn04658 (EC 1.2.1.-), encoded by 525362_._3_._peg_._1189.

Sesquiterpenoid and triterpenoid biosynthesis
- Farnesyldiphosphate <=> PPi + H+ + alpha-Farnesene in the cytosol. (2E,6E)-farnesyl-diphosphate lyase [(3E,6E)-alpha-farnesene-forming] (EC 4.2.3.46), encoded by 525362_._3_._peg_._439.

Drug metabolism - other enzymes
- PRPP + 5-FU <=> PPi + 5-Fluorouridine monophosphate in the cytosol. 5-fluorouridine monophosphate:diphosphate phospho-alpha-D-ribosyl-transferase (EC 2.4.2.10), encoded by 525362_._3_._peg_._1209.
- H2O + H+ + 5'-Deoxy-5-fluorocytidine <=> NH3 + Doxifluridine in the cytosol. 5'-deoxy-5-fluorocytidine aminohydrolase (EC 3.5.4.5), encoded by 525362_._3_._peg_._855.

Styrene degradation
- H2O + Acrylamide => NH3 + Acrylate in the cytosol. AMID5 (EC 3.5.1.4), encoded by 525362_._3_._peg_._162.

C5-Branched dibasic acid metabolism
- CO2 + 2-Oxobutyrate <=> H+ + Methyloxaloacetate in the cytosol. methyloxaloacetate carboxy-lyase (2-oxobutanoate-forming) (EC 4.1.1.3), encoded by 525362_._3_._peg_._924.

Tyrosine metabolism
- NAD + 3,4-Dihydroxyphenylethyleneglycol <=> NADH + H+ + 3,4-Dihydroxymandelaldehyde in the cytosol. 3,4-Dihydroxyphenylethyleneglycol:NAD+ oxidoreductase (EC 1.1.1.1), encoded by 525362_._3_._peg_._149 or 525362_._3_._peg_._1639 or 525362_._3_._peg_._235 or 525362_._3_._peg_._743.
- H2O + L-Tyrosine => NH3 + Pyruvate + Phenol in the cytosol. L-tyrosine phenol-lyase (deaminating; pyruvate-forming) (EC 4.1.99.2), no gene assigned.

sedoheptulose bisphosphate bypass
- ATP + Sedoheptulose7-phosphate <=> ADP + H+ + Sedoheptulose 1,7-bisphosphate in the cytosol. ATP:Sedoheptulose 7-phosphate 1-phosphotransferase (EC 2.7.1.11), encoded by 525362_._3_._peg_._842 or (525362_._3_._peg_._1220 or 525362_._3_._peg_._491).

pentose phosphate pathway (oxidative branch) I
- NADP + D-glucose-6-phosphate <=> NADPH + H+ + 6-phospho-D-glucono-1-5-lactone in the cytosol. D-glucose-6-phosphate:NADP+ 1-oxidoreductase (EC 1.1.1.363, 1.1.1.49), encoded by 525362_._3_._peg_._1321.

2'-deoxymugineic acid phytosiderophore biosynthesis
- 3 S-Adenosyl-L-methionine <=> 4 H+ + 3 5-Methylthioadenosine + Nicotianamine in the cytosol. S-adenosyl-L-methionine:S-adenosyl-L-methionine 3-amino-3-carboxypropyltransferase (EC 2.5.1.43), encoded by 525362_._3_._peg_._459.

superpathway of pentose and pentitol degradation
- D-Arabinonate <=> H2O + 2-Dehydro-3-deoxy-D-xylonate in the cytosol. D-Arabinonate hydro-lyase (EC 4.2.1.5), encoded by 525362_._3_._peg_._1988.

superpathway of chorismate metabolism
- 1-4-Dihydroxy-2-naphthoate + Farnesylfarnesylgeraniol => CO2 + PPi + 2-Demethylmenaquinol 8 in the cytosol. 1,4-dihydroxy-2-naphthoate octaprenyltransferase (EC 2.5.1.74), no gene assigned.

L-leucine degradation I
- NAD + CoA + 4MOP => NADH + CO2 + Isovaleryl-CoA in the cytosol. 4-methyl-2-oxopentanoate:NAD+ oxidoreductase (CoA-mehtylpropanoylating) (EC 1.2.1.25), no gene assigned.

superpathway of ergosterol biosynthesis I
- NADP + 2 PPi + H+ + Supraene => NADPH + 2 Farnesyldiphosphate in the cytosol. Squalene synthase (EC 2.5.1.21), no gene assigned.

L-isoleucine degradation I
- NAD + CoA + 3MOP => NADH + CO2 + 2-Methylbutyryl-CoA in the cytosol. (S)-3-methyl-2-oxopentanoate:NAD+ 2-oxidoreductase (CoA-methylbutanoylating) (EC 1.2.1.-, 1.2.1.25), no gene assigned.

enterobacterial common antigen biosynthesis
- UDP-N-acetylglucosamine + Undecaprenylphosphate => UMP + Undecaprenyl diphospho N-acetyl-glucosamine in the cytosol. UDP-N-acetyl-D-glucosamine:undecaprenyl-phosphate N-acetyl-D-glucosamine phosphotransferase (EC 2.7.8.33), no gene assigned.